Alanine and aspartate metabolism in Enterobacter asburiae LF7a
Subsystem of AGORA 1.03 Enterobacter asburiae LF7a, a genome-scale metabolic model of Enterobacter asburiae LF7a. It holds 13 reactions and 24 genes.

reaction | equation | compartment | EC | gene rule | PMID
Alanine glyoxylate aminotransferase (irreversible) | L-alanine + glyoxylate -> Glycine + pyruvate | cytosol | 2.6.1.44 | g.27062.CDS.1047 and g.27062.CDS.1047 | -
Alanine Racemase | L-alanine <-> D-alanine | cytosol | 5.1.1.1 | 640513.3.peg.2663 or 640513.3.peg.444 | -
D-alanine--D-alanine ligase (EC 6.3.2.4) | 2 D-alanine + ATP -> ADP + D-Alanyl-D-alanine + H+ + phosphate | cytosol | - | unknown gene | -
D-Amino acid dehydrogenase | D-alanine + FAD + H2O -> FADH2 + Ammonium + pyruvate | cytosol | 1.4.99.1 | g.27062.CDS.2462 | -
N-Acetyl-L-Aspartate Amidohydrolase | N-acetyl-L-aspartate(2-) + H2O -> acetate + L-aspartate(1-) | cytosol | 3.5.1.14, 3.5.1.15 | g.27062.CDS.1352 | -
argininosuccinate synthase, reversible | L-aspartate(1-) + ATP + L-citrulline <-> AMP + N(omega)-(L-Arginino)succinate + H+ + Diphosphate | cytosol | - | 640513.3.peg.3986 | -
Argininosuccinate Lyase | N(omega)-(L-Arginino)succinate <-> L-argininium(1+) + Fumarate | cytosol | 4.3.2.1 | 640513.3.peg.4452 | -
Asparagine Synthase (Glutamine-Hydrolysing) | L-aspartate(1-) + ATP + L-glutamine + H2O -> AMP + L-asparagine + L-glutamate(1-) + H+ + Diphosphate | cytosol | 6.3.5.4 | 640513.3.peg.1337 | -
L Aspartate ammonia ligase ADP forming | L-aspartate(1-) + ATP + Ammonium <-> ADP + L-asparagine + H+ + phosphate | cytosol | - | g.27062.CDS.3421 | -
L-Asparagine Amidohydrolase / Cyanoamino Acid Metabolism / Nitrogen Metabolism Ec:3.5.1.1 Ec:3.5.1.38 | L-asparagine + H2O -> L-aspartate(1-) + Ammonium | cytosol | - | 640513.3.peg.1866 or 640513.3.peg.3346 | -
asparagine synthetase | L-aspartate(1-) + ATP + Ammonium -> AMP + L-asparagine + H+ + Diphosphate | cytosol | 6.3.1.1, 6.3.5.4 | 640513.3.peg.4567 | -
L-aspartase | L-aspartate(1-) -> Fumarate + Ammonium | cytosol | 4.3.1.1 | 640513.3.peg.411 or 640513.3.peg.4469 or 640513.3.peg.773 | -
Aspartate Transaminase | 2-Oxoglutarate + L-aspartate(1-) <-> L-glutamate(1-) + Oxaloacetate | cytosol | 2.6.1.1 | 640513.3.peg.1122 or 640513.3.peg.1132 or 640513.3.peg.1603 or 640513.3.peg.2263 or 640513.3.peg.2471 or 640513.3.peg.3958 or 640513.3.peg.663 or 640513.3.peg.664 or 640513.3.peg.666 | -